SRR9222356.asm1 (Gibbons-Lab/2021_microbiome_course_data): Xenobiotic tolerance
Organism: an organism or community that the file does not name
10 reactions and 1 gene.
The model file names no subsystems; reactions are grouped by the subsystem or pathway that their identifiers have in BiGG, VMH, KEGG or MetaCyc, so a group may be only a fragment of its pathway.

1. TNT nitroreductase 4 Hydroxylamino 2 6 dinitrotoluene (TNTR1)
   H+ + 2 NADPH + 2 4 6 Trinitrotoluene -> 4 Hydroxylamino 2 6 dinitrotoluene + H2O + 2 NADP+  (cytosol)
   Genes: k79_121_13

2. 2 4 6 dinitrotoluene meisenheimer dihydrideTNT derived hydroxylamines condensation (TNTHAC1)
   4 Hydroxylamino 2 6 dinitrotoluene + 2 4 6 trinitrotoluene Meisenheimer dihydride complex -> N N bis 3 5 dinitrotolyl amine + H2O + Nitrite  (cytosol)
   Genes: none (spontaneous)

3. N N bis 3 5 dinitrotolyl  amine extrusion pump (DNTAep)
   N N bis 3 5 dinitrotolyl amine [cytosol] + H+ [periplasm] -> N N bis 3 5 dinitrotolyl amine [extracellular space] + H+ [cytosol]

4. TNT nitroreductase 4 Hydroxylamino 2 6 dinitrotoluene (TNTR1x)
   H+ + 2 NADH + 2 4 6 Trinitrotoluene -> 4 Hydroxylamino 2 6 dinitrotoluene + H2O + 2 NAD+  (cytosol)
   Genes: k79_121_13

5. TNT nitroreductase 2 Hydroxylamino 4 6 dinitrotoluene (TNTR2)
   H+ + 2 NADPH + 2 4 6 Trinitrotoluene -> 2 Hydroxylamino 4 6 dinitrotoluene + H2O + 2 NADP+  (cytosol)
   Genes: k79_121_13

6. 2 4 6 dinitrotoluene meisenheimer dihydrideTNT derived hydroxylamines condensation (TNTHAC2)
   2 Hydroxylamino 4 6 dinitrotoluene + 2 4 6 trinitrotoluene Meisenheimer dihydride complex -> N 2 methyl 3 5 dinitrophenyl 4 methyl 3 5 dinitroaniline + H2O + Nitrite  (cytosol)
   Genes: none (spontaneous)

7. N  2 methyl 3 5 dinitrophenyl  4 methyl 3 5 dinitroaniline extrusion pump (MDNTHAep)
   N 2 methyl 3 5 dinitrophenyl 4 methyl 3 5 dinitroaniline [cytosol] + H+ [periplasm] -> N 2 methyl 3 5 dinitrophenyl 4 methyl 3 5 dinitroaniline [extracellular space] + H+ [cytosol]

8. TNT nitroreductase 2 Hydroxylamino 4 6 dinitrotoluene (TNTR2x)
   H+ + 2 NADH + 2 4 6 Trinitrotoluene -> 2 Hydroxylamino 4 6 dinitrotoluene + H2O + 2 NAD+  (cytosol)
   Genes: k79_121_13

9. TNT nitroreductase Meisenheimer monohydride complex forming (TNTR3)
   H+ + NADPH + 2 2 4 6 Trinitrotoluene -> NADP+ + 2 2 4 6 Trinitrotoluene Meisenheimer monohydride complex  (cytosol)
   Genes: k79_121_13

10. TNT nitroreductase Meisenheimer dihydride complex forming (TNTR4)
   H+ + NADPH + 2 2 4 6 Trinitrotoluene Meisenheimer monohydride complex -> NADP+ + 2 2 4 6 trinitrotoluene Meisenheimer dihydride complex  (cytosol)
   Genes: k79_121_13